A KEGG organism pathway
Organism: Klebsiella pneumoniae subsp. pneumoniae KPNIH27 (Prokaryotes > Bacteria > Enterobacteria > Klebsiella)
Genes are placed on KEGG's reference pathway by orthology. The organism may not use every step.
Only part of this genome's gene assignments is listed here.

## Reaction sequence 1
1. Pyruvate + Thiamin diphosphate => 2-(alpha-Hydroxyethyl)thiamine diphosphate. Pyruvate + Thiamin diphosphate <=> 2-(alpha-Hydroxyethyl)thiamine diphosphate + CO2 (R00014, EC 1.2.4.1). Catalysed by pyruvate dehydrogenase E1 component: aceE (KPNIH27_04055).
2. 2-(alpha-Hydroxyethyl)thiamine diphosphate + Enzyme N6-(lipoyl)lysine <=> [Dihydrolipoyllysine-residue acetyltransferase] S-acetyldihydrolipoyllysine + Thiamin diphosphate (R03270, EC 1.2.4.1). Catalysed by pyruvate dehydrogenase E1 component: aceE.
3. [Dihydrolipoyllysine-residue acetyltransferase] S-acetyldihydrolipoyllysine => Acetyl-CoA + Enzyme N6-(dihydrolipoyl)lysine. Acetyl-CoA + Enzyme N6-(dihydrolipoyl)lysine <=> CoA + [Dihydrolipoyllysine-residue acetyltransferase] S-acetyldihydrolipoyllysine (R02569, EC 2.3.1.12). Catalysed by pyruvate dehydrogenase E2 component (dihydrolipoyllysine-residue acetyltransferase): aceF (KPNIH27_04060), KPNIH27_04805.
Alternative to steps 1-3: Pyruvate => Acetyl-CoA. Pyruvate + CoA + NAD+ <=> Acetyl-CoA + CO2 + NADH + H+ (R00209, EC 1.2.1.104). Catalysed by pyruvate dehydrogenase E1 component: aceE; dihydrolipoyl dehydrogenase: KPNIH27_04065, KPNIH27_04800; pyruvate dehydrogenase E2 component (dihydrolipoyllysine-residue acetyltransferase): aceF, KPNIH27_04805. Alternatively: 2 Reduced ferredoxin + Acetyl-CoA + CO2 + 2 H+ <=> 2 Oxidized ferredoxin + Pyruvate + CoA (R01196, EC 1.2.7.1). Catalysed by pyruvate-ferredoxin/flavodoxin oxidoreductase: KPNIH27_11370. Alternatively: Pyruvate + CoA + Oxidized flavodoxin <=> Acetyl-CoA + CO2 + Reduced flavodoxin (R10866, EC 1.2.8.1). Catalysed by pyruvate-ferredoxin/flavodoxin oxidoreductase: KPNIH27_11370.
4. Enzyme N6-(dihydrolipoyl)lysine <=> Enzyme N6-(lipoyl)lysine. Enzyme N6-(dihydrolipoyl)lysine + NAD+ <=> Enzyme N6-(lipoyl)lysine + NADH + H+ (R07618, EC 1.8.1.4). Catalysed by dihydrolipoyl dehydrogenase: KPNIH27_04065, KPNIH27_04800.

## Reaction sequence 2
1. Glycine + Lipoylprotein <=> [Protein]-S8-aminomethyldihydrolipoyllysine + CO2 (R03425, EC 1.4.4.2). Catalysed by glycine cleavage system P protein (glycine dehydrogenase): KPNIH27_21350.
2. [Protein]-S8-aminomethyldihydrolipoyllysine + Tetrahydrofolate <=> Dihydrolipoylprotein + 5,10-Methylenetetrahydrofolate + Ammonia (R04125, EC 2.1.2.10). Catalysed by glycine cleavage system T protein (aminomethyltransferase): gcvT (KPNIH27_21360).
3. Dihydrolipoylprotein <=> Lipoylprotein. Dihydrolipoylprotein + NAD+ <=> Lipoylprotein + NADH + H+ (R03815, EC 1.8.1.4). Catalysed by dihydrolipoyl dehydrogenase: KPNIH27_04065, KPNIH27_04800.
4. From the substrate of step 2: Glycine + Tetrahydrofolate => Ammonia + 5,10-Methylenetetrahydrofolate. Glycine + Tetrahydrofolate + NAD+ <=> 5,10-Methylenetetrahydrofolate + Ammonia + CO2 + NADH + H+ (R01221, EC 1.4.1.27). Catalysed by glycine cleavage system P protein (glycine dehydrogenase): KPNIH27_21350; dihydrolipoyl dehydrogenase: KPNIH27_04065, KPNIH27_04800; glycine cleavage system T protein (aminomethyltransferase): gcvT; glycine cleavage system H protein: KPNIH27_21355.

## Further reactions
2-Oxoglutarate + Thiamin diphosphate => 3-Carboxy-1-hydroxypropyl-ThPP. 2-Oxoglutarate + Thiamin diphosphate <=> 3-Carboxy-1-hydroxypropyl-ThPP + CO2 (R00621, EC 1.2.4.2). Catalysed by 2-oxoglutarate dehydrogenase E1 component: KPNIH27_07335.
3-Carboxy-1-hydroxypropyl-ThPP + Enzyme N6-(lipoyl)lysine <=> [Dihydrolipoyllysine-residue succinyltransferase] S-succinyldihydrolipoyllysine + Thiamin diphosphate (R03316, EC 1.2.4.2). Catalysed by 2-oxoglutarate dehydrogenase E1 component: KPNIH27_07335.
[Dihydrolipoyllysine-residue succinyltransferase] S-glutaryldihydrolipoyllysine => Enzyme N6-(dihydrolipoyl)lysine + Glutaryl-CoA. Glutaryl-CoA + Enzyme N6-(dihydrolipoyl)lysine <=> CoA + [Dihydrolipoyllysine-residue succinyltransferase] S-glutaryldihydrolipoyllysine (R02571, EC 2.3.1.61). Catalysed by 2-oxoglutarate dehydrogenase E2 component (dihydrolipoamide succinyltransferase): KPNIH27_07340.
[Dihydrolipoyllysine-residue succinyltransferase] S-succinyldihydrolipoyllysine => Succinyl-CoA + Enzyme N6-(dihydrolipoyl)lysine. Succinyl-CoA + Enzyme N6-(dihydrolipoyl)lysine <=> CoA + [Dihydrolipoyllysine-residue succinyltransferase] S-succinyldihydrolipoyllysine (R02570, EC 2.3.1.61). Catalysed by 2-oxoglutarate dehydrogenase E2 component (dihydrolipoamide succinyltransferase): KPNIH27_07340.
(R)-Lipoate => Lipoyl-AMP. ATP + (R)-Lipoate <=> Diphosphate + Lipoyl-AMP (R07770, EC 6.3.1.20). Catalysed by lipoate---protein ligase: lplA (KPNIH27_03435).
Octanoic acid => [Lipoyl-carrier protein E2]-N6-octanoyl-L-lysine. ATP + Octanoic acid + Lipoyl-carrier protein E2 <=> [Lipoyl-carrier protein E2]-N6-octanoyl-L-lysine + AMP + Diphosphate (R12429, EC 6.3.1.20). Catalysed by lipoate---protein ligase: lplA.
(R)-Lipoate => Lipoylprotein. ATP + (R)-Lipoate + Glycine cleavage system H <=> Lipoylprotein + AMP + Diphosphate (R12433, EC 6.3.1.20). Catalysed by lipoate---protein ligase: lplA.
Dihydrolipoate => Dihydrolipoyl-AMP. ATP + Dihydrolipoate <=> Dihydrolipoyl-AMP + Diphosphate (R12434). Catalysed by lipoate---protein ligase: lplA.
(R)-Lipoate => Enzyme N6-(lipoyl)lysine. ATP + (R)-Lipoate + Lipoyl-carrier protein E2 <=> Enzyme N6-(lipoyl)lysine + AMP + Diphosphate (R12449, EC 6.3.1.20). Catalysed by lipoate---protein ligase: lplA.

Name of this pathway: Lipoic acid metabolism - Klebsiella pneumoniae subsp. pneumoniae KPNIH27
KEGG pathway kpz00785
Class: Metabolism > Metabolism of cofactors and vitamins

## Modules complete in this genome
Glycine cleavage system (M00621)
Pyruvate oxidation, pyruvate => acetyl-CoA (M00307)
